One subsystem of Model Exported from COBRA Toolbox (emilpaulitz/PCM), a genome-scale metabolic model of an organism or community that the file does not name: 3 reactions and 1 gene.

1. ATP:CMP phosphotransferase, EC 2.7.4.14, 2.7.4.25
   Adenosine 5-triphosphate + Cytidine 5-monophosphate + 0.447296 prot_standard => Adenosine 5-diphosphate + CDP  (chloroplast)
   Note: Imported from aragem model, gpr from Uniprot

2. ATP:CMP phosphotransferase (reversible), EC 2.7.4.14, 2.7.4.25
   Adenosine 5-diphosphate + CDP + 0.447296 prot_standard => Adenosine 5-triphosphate + Cytidine 5-monophosphate  (chloroplast)
   Note: Imported from aragem model, gpr from Uniprot

3. ATP:CDP phosphotransferase, EC 2.7.4.6
   Adenosine 5-triphosphate + CDP + 0.00284732 prot_G01439 => Adenosine 5-diphosphate + Cytidine triphosphate  (chloroplast)
   Genes: ATws_4_5G61690

Subsystem: MetaCyc:CMP phosphorylation